One subsystem of bc1016 (lanl/metconsin), a genome-scale metabolic model of an organism or community that the file does not name: 3 reactions.
The model file names no subsystems; reactions are grouped by the subsystem or pathway that their identifiers have in BiGG, VMH, KEGG or MetaCyc, so a group may be only a fragment of its pathway.

1. 5,6,7,8-Tetrahydrofolate:NAD+ oxidoreductase, EC 1.5.1.3
   2 NADH + Folate + 2 H+ => 2 NAD + Tetrahydrofolate  (cytosol)

2. Formate:tetrahydrofolate ligase (ADP-forming), EC 6.3.4.3
   ATP + Tetrahydrofolate + Formate => 10-Formyltetrahydrofolate + ADP + Phosphate  (cytosol)

3. 5-methyltetrahydrofolate:NAD+ oxidoreductase, EC 1.5.1.20
   5-10-Methylenetetrahydrofolate + H+ + NADH => NAD + 5-Methyltetrahydrofolate  (cytosol)

Subsystem: One carbon pool by folate